Fructose and mannose metabolism in Coprobacillus cateniformis (metagenomic species pangenome msp_0132)
Subsystem of Gut microbiome atlas model msp_0132, a genome-scale metabolic model of Coprobacillus cateniformis (metagenomic species pangenome msp_0132). It holds 11 reactions.
The model file names no subsystems; reactions are grouped by the subsystem or pathway that their identifiers have in BiGG, VMH, KEGG or MetaCyc, so a group may be only a fragment of its pathway.

1. D-Mannitol:NAD+ 2-oxidoreductase, EC 1.1.1.11, 1.1.1.67
   NAD + D-Mannitol <-> NADH + H+ + D-Fructose  (cytosol)

2. D-Glucitol:NAD+ 2-oxidoreductase, EC 1.1.1.14, 1.1.1.15
   NAD + Sorbitol <-> NADH + H+ + D-Fructose  (cytosol)

3. Protein-N(pai)-phosphohistidine:sugar N(pai)-phosphotransferase, EC 2.7.1.69
   H+ + D-Fructose + Protein N-pros-phosphohistidine -> D-fructose-1-phosphate + Protein histidine  (cytosol)

4. ATP:D-fructose-1-phosphate 6-phosphotransferase, EC 2.7.1.56
   ATP + D-fructose-1-phosphate -> ADP + D-fructose-1,6-bisphosphate  (cytosol)

5. D-Fructose 1-phosphate D-glyceraldehyde-3-phosphate-lyase, EC 4.1.2.13
   D-fructose-1-phosphate -> Glycerone-phosphate + D-Glyceraldehyde  (cytosol)

6. L-Rhamnulose-1-phosphate lactaldehyde-lyase, EC 4.1.2.19
   L-Rhamnulose 1-phosphate <-> Glycerone-phosphate + L-Lactaldehyde  (cytosol)

7. GTP:alpha-D-mannose-1-phosphate guanylyltransferase, EC 2.7.7.13
   GTP + D-Mannose1-phosphate <-> PPi + GDP-mannose  (cytosol)

8. L-Rhamnose ketol-isomerase, EC 5.3.1.14
   L-Rhamnose <-> L-Rhamnulose  (cytosol)

9. ATP:L-rhamnulose 1-phosphotransferase, EC 2.7.1.5
   ATP + L-Rhamnulose <-> ADP + L-Rhamnulose 1-phosphate  (cytosol)

10. L-Fucose ketol-isomerase, EC 5.3.1.25
   L-Fucose <-> L-Fuculose  (cytosol)

11. Protein-N(pai)-phosphohistidine:sugar N(pai)-phosphotransferase, EC 2.7.1.69
   H+ + D-Mannose + Protein N-pros-phosphohistidine -> D-mannose-6-phosphate + Protein histidine  (cytosol)